Organism: Bos taurus
Category: Metabolite Pathway / Metabolic
Propagated by homology from SMP0022345

Description
A triglyceride (TG, triacylglycerol, TAG, or triacylglyceride) is an ester derived from glycerol and three fatty acids. Triglycerides are the main constituents of body fat in humans and other animals, as well as vegetable fat. They are also present in the blood to enable the bidirectional transference of adipose fat and blood glucose from the liver, and are a major component of human skin oils. (Wikipedia) De novo biosynthesis of triglycerides is also known as the phosphatidic acid pathway, and it is mainly associated with the liver and adipose tissue. All membrane-localized enzymes are coloured dark green in the image. First, dihydroxyacetone phosphate (or glycerone phosphate) from glycolysis is used by the cytosolic enzyme glycerol-3-phosphate dehydrogenase [NAD(+)] to synthesize sn-glycerol 3-phosphate. Second, the mitochondrial outer membrane enzyme glycerol-3-phosphate acyltransferase esterifies an acyl-group to the sn-1 position of sn-glycerol 3-phosphate to form 1-acyl-sn-glycerol 3-phosphate (lysophosphatidic acid or LPA). The next three steps are localized to the endoplasmic reticulum membrane. The enzyme 1-acyl-sn-glycerol-3-phosphate acyltransferase converts LPA into phosphatidic acid (1,2-diacyl-sn-glycerol 3-phosphate) by esterifying an acyl-group to the sn-2 position of the glycerol backbone. Next, magnesium-dependent phosphatidate phosphatase catalyzes the conversion of phosphatidic acid into diacylglycerol. Last, the enzyme diacylglycerol O-acyltransferase synthesizes triacylglycerol from diacylglycerol and a fatty acyl-CoA.

Proteins
Glycerol-3-phosphate dehydrogenase [NAD(+)], cytoplasmic (GPD1, Q5EA88)

Metabolites
Coenzyme A; DG(18:1(9Z)/22:1(13Z)/0:0); Dihydroxyacetone phosphate; Eicosatetraenoyl-CoA; Erucoyl-CoA; Glycerol 3-phosphate; Hydrogen Ion; LysoPA(18:1(9Z)/0:0); NAD; NADH; Oleoyl-CoA; PA(18:1(9Z)/22:1(13Z)); Phosphate; TG(18:1(9Z)/22:1(13Z)/20:4(8Z,11Z,14Z,17Z)); Water

Reactions among these elements
1. Dihydroxyacetone phosphate + NADH => Glycerol 3-phosphate + NAD; enzyme: Glycerol-3-phosphate dehydrogenase [NAD(+)], cytoplasmic (GPD1)
2. Oleoyl-CoA + Glycerol 3-phosphate => Coenzyme A + LysoPA(18:1(9Z)/0:0); enzyme: Glycerol-3-phosphate acyltransferase (GNPAT), glycerol-3-phosphate acyltransferase
3. LysoPA(18:1(9Z)/0:0) + Erucoyl-CoA => Coenzyme A + PA(18:1(9Z)/22:1(13Z)); enzyme: 1-Acyl-sn-glycerol-3-phosphate acyltransferase (AGPAT1)
4. PA(18:1(9Z)/22:1(13Z)) + Water => DG(18:1(9Z)/22:1(13Z)/0:0) + Phosphate; enzyme: Phosphatidate phosphatase
5. DG(18:1(9Z)/22:1(13Z)/0:0) + Eicosatetraenoyl-CoA => TG(18:1(9Z)/22:1(13Z)/20:4(8Z,11Z,14Z,17Z)) + Coenzyme A; enzyme: Diacylglycerol O-acyltransferase

References
PMID 16305752, PMID 16276094, PMID 11860120, PMID 19393038, PMID 11827942, PMID 12077321

Pathway: De Novo Triacylglycerol Biosynthesis TG(18:1(9Z)/22:1(13Z)/20:4(8Z,11Z,14Z,17Z)) (SMP0155137, PW156806)